# Benzoate degradation - Brucella suis ATCC 23445
KEGG pathway bmt00362
Organism: Brucella suis ATCC 23445 (Prokaryotes > Bacteria > Alphaproteobacteria > Brucella)
Genes are placed on KEGG's reference pathway by orthology. The organism may not use every step.
Class: Metabolism > Xenobiotics biodegradation and metabolism

Reactions
- Catechol => 2-Hydroxymuconate semialdehyde. Catechol + Oxygen <=> 2-Hydroxymuconate semialdehyde (R00816, EC 1.13.11.2). Catalysed by catechol 2,3-dioxygenase: BSUIS_A0886.
- 3-Hydroxypimeloyl-CoA => 3-Oxopimeloyl-CoA. 3-Hydroxypimeloyl-CoA + NAD+ <=> 3-Oxopimeloyl-CoA + NADH + H+ (R05305, EC 1.1.1.35). Catalysed by 3-hydroxyacyl-CoA dehydrogenase / enoyl-CoA hydratase / 3-hydroxybutyryl-CoA epimerase: BSUIS_B0785.
- Glutaryl-CoA => Crotonoyl-CoA. Glutaryl-CoA + Electron-transferring flavoprotein <=> Crotonoyl-CoA + Reduced electron-transferring flavoprotein + CO2 (R02488, EC 1.3.8.6). Catalysed by glutaryl-CoA dehydrogenase: BSUIS_A1132.
- Crotonoyl-CoA => (S)-3-Hydroxybutanoyl-CoA. (S)-3-Hydroxybutanoyl-CoA <=> Crotonoyl-CoA + H2O (R03026, EC 4.2.1.17). Catalysed by enoyl-CoA hydratase: BSUIS_A2022, BSUIS_B0226, BSUIS_B1083; 3-hydroxyacyl-CoA dehydrogenase / enoyl-CoA hydratase / 3-hydroxybutyryl-CoA epimerase: BSUIS_B0785.
- (S)-3-Hydroxybutanoyl-CoA => Acetoacetyl-CoA. (S)-3-Hydroxybutanoyl-CoA + NADP+ <=> Acetoacetyl-CoA + NADPH + H+ (R01976, EC 1.1.1.157). Catalysed by 3-hydroxybutyryl-CoA dehydrogenase: BSUIS_B1082, mmgB (BSUIS_A1809), BSUIS_B0227.
- Acetoacetyl-CoA => Acetyl-CoA. 2 Acetyl-CoA <=> CoA + Acetoacetyl-CoA (R00238, EC 2.3.1.9). Catalysed by acetyl-CoA C-acetyltransferase: BSUIS_B0786, BSUIS_B0449, BSUIS_B1248.
- 3-Sulfocatechol => 2-Hydroxymuconate. 3-Sulfocatechol + Oxygen + H2O <=> 2-Hydroxymuconate + Sulfite (R07795, EC 1.13.11.2). Catalysed by catechol 2,3-dioxygenase: BSUIS_A0886.
